Pathway: Vitamin B6 metabolism - Listeria monocytogenes La111 (serotype 1/2a)
KEGG pathway lmoe00750
Organism: Listeria monocytogenes La111 (serotype 1/2a) (Prokaryotes > Bacteria > Bacilli > Listeria)
Genes are placed on KEGG's reference pathway by orthology. The organism may not use every step.
Class: Metabolism > Metabolism of cofactors and vitamins

Reactions
  2-Oxo-3-hydroxy-4-phosphobutanoate <=> O-Phospho-4-hydroxy-L-threonine. O-Phospho-4-hydroxy-L-threonine + 2-Oxoglutarate <=> 2-Oxo-3-hydroxy-4-phosphobutanoate + L-Glutamate (R05085, EC 2.6.1.52). Catalysed by phosphoserine aminotransferase: BN418_3349.
  D-Ribose 5-phosphate + D-Glyceraldehyde 3-phosphate + L-Glutamine => Pyridoxal phosphate. D-Ribose 5-phosphate + D-Glyceraldehyde 3-phosphate + L-Glutamine <=> Pyridoxal phosphate + L-Glutamate + 3 H2O + Orthophosphate (R10089, EC 4.3.3.6). Catalysed by pyridoxal 5'-phosphate synthase pdxS subunit: BN418_2528; pyridoxal 5'-phosphate synthase pdxT subunit: BN418_2529.
  O-Phospho-4-hydroxy-L-threonine => 4-Hydroxy-L-threonine. O-Phospho-4-hydroxy-L-threonine + H2O <=> 4-Hydroxy-L-threonine + Orthophosphate (R05086, EC 4.2.3.1). Catalysed by threonine synthase: BN418_3013.

Modules complete in this genome
  Pyridoxal phosphate biosynthesis, R5P + glyceraldehyde-3P + glutamine => pyridoxal-P (M00916)
